Path2Models BMID000000141907: Propanoate metabolism
Organism: Caldilinea aerophila (strain DSM 14535 / JCM 11387 / NBRC 104270 / STL-6-O1)
19 reactions and 22 genes.
The model assigns no subsystems; reactions are grouped by the KEGG pathway of their KEGG reaction, so a group may be only a fragment of its pathway. Arrows are two-way because the pipeline did not curate directions.

1. Acetyl-CoA:acetyl-CoA C-acetyltransferase (MNXR341_i), EC 2.3.1.16, 2.3.1.9
   CoA + acetoacetyl-CoA(4-) <-> 2 acetyl-CoA(4-)  (intracellular)
   Genes: CLDAP_24690 or CLDAP_27990 or CLDAP_39530

2. Acetyl-CoA:carbon-dioxide ligase (ADP-forming) (MNXR358_i), EC 6.4.1.2
   H(+) + malonyl-CoA(5-) + ADP + phosphate <-> acetyl-CoA(4-) + ATP + bicarbonate  (intracellular)
   Genes: CLDAP_21630

3. Propanoyl-CoA:carbon-dioxide ligase (ADP-forming) (MNXR4384_i), EC 6.4.1.3
   H(+) + (S)-methylmalonyl-CoA(5-) + ADP + phosphate <-> ATP + bicarbonate + propionyl-CoA(4-)  (intracellular)
   Genes: CLDAP_21610

4. (S)-Methylmalonate semialdehyde:NAD+ oxidoreductase (CoA-propanoylating) (MNXR3609_i), EC 1.2.1.27
   CoA + NAD(+) + (S)-methylmalonate semialdehyde <-> NADH(2-) + CO(2) + propionyl-CoA(4-)  (intracellular)
   Genes: CLDAP_26230

5. 3-Oxopropanoate:NAD+ oxidoreductase (decarboxylating, CoA-acetylating) (MNXR3607_i), EC 1.2.1.-, 1.2.1.18, 1.2.1.27
   CoA + 3-oxopropanoate + NAD(+) <-> NADH(2-) + CO(2) + acetyl-CoA(4-)  (intracellular)
   Genes: CLDAP_26230

6. 3-Oxopropanoate:NADP+ oxidoreductase (decarboxylating, CoA-acetylating) (MNXR5704_i), EC 1.2.1.-, 1.2.1.18
   CO(2) + acetyl-CoA(4-) + NADPH <-> CoA + 3-oxopropanoate + NADP(+)  (intracellular)
   Genes: CLDAP_26230

7. beta-alanine:2-oxoglutarate aminotransferase (MNXR32735_i), EC 2.6.1.19, 2.6.1.55
   3-oxopropanoate + L-glutamate <-> beta-alanine zwitterion + 2-oxoglutarate  (intracellular)
   Genes: CLDAP_00250 or CLDAP_05420 or CLDAP_19050

8. L-Alanine:3-oxopropanoate aminotransferase (MNXR738_i), EC 2.6.1.18
   3-oxopropanoate + L-alanine zwitterion <-> beta-alanine zwitterion + pyruvate  (intracellular)
   Genes: CLDAP_00250 or CLDAP_05420 or CLDAP_19050

9. 3-oxopropanoate:NADP+ oxidoreductase (CoA-malonylating) (MNXR8994_i), EC 1.2.1.-, 1.2.1.18, 1.2.1.75
   H(+) + malonyl-CoA(5-) + NADPH <-> CoA + 3-oxopropanoate + NADP(+)  (intracellular)
   Genes: CLDAP_26230

10. (S)-methylmalonyl-CoA carboxy-lyase (propanoyl-CoA-forming) (MNXR3600_i), EC 4.1.1.41
   H(+) + (S)-methylmalonyl-CoA(5-) <-> CO(2) + propionyl-CoA(4-)  (intracellular)
   Genes: CLDAP_04890

11. Propionyladenylate:CoA propionyltransferase (MNXR5630_i), EC 6.2.1.1, 6.2.1.17
   H(+) + AMP + propionyl-CoA(4-) <-> CoA + propanoyl-AMP(1-)  (intracellular)
   Genes: CLDAP_10120 or CLDAP_10130 or CLDAP_19190 or CLDAP_25010

12. ATP:propanoate adenylyltransferase (MNXR5887_i), EC 2.8.3.1, 6.2.1.1, 6.2.1.17
   H(+) + ATP + propionate <-> diphosphate(3-) + propanoyl-AMP(1-)  (intracellular)
   Genes: CLDAP_10120 or CLDAP_10130 or CLDAP_19190 or CLDAP_25010

13. 3-Oxopropanoate:NAD+ oxidoreductase (decarboxylating, CoA-acetylating) (MNXR15324_i), EC 1.2.1.18
   H(+) + NADH(2-) + (R)-methylmalonyl-CoA(5-) <-> CoA + NAD(+) + (S)-methylmalonate semialdehyde  (intracellular)
   Genes: CLDAP_26230

14. 2-Hydroxybutyrate:NAD+ oxidoreductase (MNXR96_i), EC 1.1.1.27
   H(+) + NADH(2-) + 2-oxobutanoate <-> 2-hydroxybutyrate + NAD(+)  (intracellular)
   Genes: CLDAP_29010

15. 3-Hydroxypropionyl-CoA hydro-lyase (MNXR4458_i), EC 4.2.1.116, 4.2.1.17
   H2O + acryloyl-CoA(4-) <-> 3-hydroxypropanoyl-CoA(4-)  (intracellular)
   Genes: CLDAP_07100

16. Succinate:CoA ligase (ADP-forming) (MNXR4958_i), EC 6.2.1.4, 6.2.1.5
   ADP + phosphate + succinyl-CoA(5-) <-> CoA + succinate(2-) + ATP  (intracellular)
   Genes: CLDAP_18010 or CLDAP_18020

17. Succinate:CoA ligase (GDP-forming) (MNXR55927_i), EC 6.2.1.4
   H(+) + CoA + succinate(2-) + GTP <-> GDP(2-) + phosphate + succinyl-CoA(5-)  (intracellular)
   Genes: CLDAP_18010 or CLDAP_18020

18. (R)-Methylmalonyl-CoA CoA-carbonylmutase (MNXR3604_i), EC 5.4.99.2
   succinyl-CoA(5-) <-> (R)-methylmalonyl-CoA(5-)  (intracellular)
   Genes: CLDAP_14980 or CLDAP_17630 or CLDAP_17870

19. Methylmalonyl-CoA epimerase (MNXR3601_i), EC 5.1.99.1
   (R)-methylmalonyl-CoA(5-) <-> (S)-methylmalonyl-CoA(5-)  (intracellular)
   Genes: CLDAP_02760